De Novo Triacylglycerol Biosynthesis TG(16:1(9Z)/14:0/22:2(13Z,16Z)) (SMP0154424)

Organism: Bos taurus
Category: Metabolite Pathway / Metabolic
Propagated by homology from SMP0021186

Description:
A triglyceride (TG, triacylglycerol, TAG, or triacylglyceride) is an ester derived from glycerol and three fatty acids. Triglycerides are the main constituents of body fat in humans and other animals, as well as vegetable fat. They are also present in the blood to enable the bidirectional transference of adipose fat and blood glucose from the liver, and are a major component of human skin oils. (Wikipedia) De novo biosynthesis of triglycerides is also known as the phosphatidic acid pathway, and it is mainly associated with the liver and adipose tissue. All membrane-localized enzymes are coloured dark green in the image. First, dihydroxyacetone phosphate (or glycerone phosphate) from glycolysis is used by the cytosolic enzyme glycerol-3-phosphate dehydrogenase [NAD(+)] to synthesize sn-glycerol 3-phosphate. Second, the mitochondrial outer membrane enzyme glycerol-3-phosphate acyltransferase esterifies an acyl-group to the sn-1 position of sn-glycerol 3-phosphate to form 1-acyl-sn-glycerol 3-phosphate (lysophosphatidic acid or LPA). The next three steps are localized to the endoplasmic reticulum membrane. The enzyme 1-acyl-sn-glycerol-3-phosphate acyltransferase converts LPA into phosphatidic acid (1,2-diacyl-sn-glycerol 3-phosphate) by esterifying an acyl-group to the sn-2 position of the glycerol backbone. Next, magnesium-dependent phosphatidate phosphatase catalyzes the conversion of phosphatidic acid into diacylglycerol. Last, the enzyme diacylglycerol O-acyltransferase synthesizes triacylglycerol from diacylglycerol and a fatty acyl-CoA.

Reactions among these elements:
1. Dihydroxyacetone phosphate + NADH => Glycerol 3-phosphate + NAD; catalysed by Glycerol-3-phosphate dehydrogenase [NAD(+)], cytoplasmic (GPD1)
2. Palmitoleyl-CoA + Glycerol 3-phosphate => Coenzyme A + LysoPA(16:1(9Z)/0:0); catalysed by Glycerol-3-phosphate acyltransferase (GNPAT), glycerol-3-phosphate acyltransferase
3. LysoPA(16:1(9Z)/0:0) + Tetradecanoyl-CoA  => Coenzyme A + PA(16:1(9Z)/14:0); catalysed by 1-Acyl-sn-glycerol-3-phosphate acyltransferase
4. PA(16:1(9Z)/14:0) + Water => DG(16:1(9Z)/14:0/0:0) + Phosphate; catalysed by Phosphatidate phosphatase
5. DG(16:1(9Z)/14:0/0:0) + Docosadienoyl-CoA => TG(16:1(9Z)/14:0/22:2(13Z,16Z)) + Coenzyme A; catalysed by Diacylglycerol O-acyltransferase

Proteins:
Glycerol-3-phosphate dehydrogenase [NAD(+)], cytoplasmic (GPD1, Q5EA88)

Metabolites:
Coenzyme A; DG(16:1(9Z)/14:0/0:0); Dihydroxyacetone phosphate; Docosadienoyl-CoA; Glycerol 3-phosphate; Hydrogen Ion; LysoPA(16:1(9Z)/0:0); NAD; NADH; PA(16:1(9Z)/14:0); Palmitoleyl-CoA; Phosphate; Tetradecanoyl-CoA ; TG(16:1(9Z)/14:0/22:2(13Z,16Z)); Water

References:
PMID 16305752, PMID 16276094, PMID 11860120, PMID 19393038, PMID 11827942, PMID 12077321